One subsystem of Staphylococcus_warneri (ChildrenGutMicrobialGEMs), a genome-scale metabolic model of Staphylococcus warneri: 3 reactions.

1. ATP:D-fructose-1-phosphate 6-phosphotransferase, EC 2.7.1.56
   ATP + D-fructose-1-phosphate ⇌ ADP + D-fructose-1,6-bisphosphate  (cytosol)

2. D-Fructose 1-phosphate D-glyceraldehyde-3-phosphate-lyase, EC 4.1.2.13
   D-fructose-1-phosphate ⇌ Glycerone-phosphate + D-Glyceraldehyde  (cytosol)

3. D-Mannose 6-phosphate 1,6-phosphomutase, EC 5.4.2.8
   D-mannose-6-phosphate ⇌ D-Mannose1-phosphate  (cytosol)

Subsystem: Fructose and mannose metabolism